Alanine and aspartate metabolism in Butyricimonas synergistica DSM 23225
Subsystem of AGORA 1.03 Butyricimonas synergistica DSM 23225, a genome-scale metabolic model of Butyricimonas synergistica DSM 23225. It holds 10 reactions and 12 genes.

1. Alanine dehydrogenase (EC 1.4.1.1)
   L-alanine + H2O + NAD+ ⇌ H+ + NADH + Ammonium + pyruvate  (cytosol)
   Genes: g.29568.CDS.975

2. Alanine Racemase, EC 5.1.1.1
   L-alanine ⇌ D-alanine  (cytosol)
   Genes: 1121129.3.peg.2512

3. D-alanine--D-alanine ligase (EC 6.3.2.4)
   2 D-alanine + ATP → ADP + D-Alanyl-D-alanine + H+ + phosphate  (cytosol)
   Genes: unknown gene

4. N-Acetyl-L-Aspartate Amidohydrolase, EC 3.5.1.14, 3.5.1.15
   N-acetyl-L-aspartate(2-) + H2O → acetate + L-aspartate(1-)  (cytosol)
   Genes: g.29568.CDS.649

5. Argininosuccinate Synthase, EC 6.3.4.5
   L-aspartate(1-) + ATP + L-citrulline → AMP + N(omega)-(L-Arginino)succinate + H+ + Diphosphate  (cytosol)
   Genes: 1121129.3.peg.3131

6. Argininosuccinate Lyase, EC 4.3.2.1
   N(omega)-(L-Arginino)succinate ⇌ L-argininium(1+) + Fumarate  (cytosol)
   Genes: 1121129.3.peg.3135

7. Asparagine Synthase (Glutamine-Hydrolysing), EC 6.3.5.4
   L-aspartate(1-) + ATP + L-glutamine + H2O → AMP + L-asparagine + L-glutamate(1-) + H+ + Diphosphate  (cytosol)
   Genes: 1121129.3.peg.2358

8. L-Asparagine Amidohydrolase / Cyanoamino Acid Metabolism / Nitrogen Metabolism Ec:3.5.1.1 Ec:3.5.1.38
   L-asparagine + H2O → L-aspartate(1-) + Ammonium  (cytosol)
   Genes: 1121129.3.peg.3144 or 1121129.3.peg.851

9. L-aspartase, EC 4.3.1.1
   L-aspartate(1-) → Fumarate + Ammonium  (cytosol)
   Genes: 1121129.3.peg.2377 or 1121129.3.peg.2438

10. Aspartate Transaminase, EC 2.6.1.1
   2-Oxoglutarate + L-aspartate(1-) ⇌ L-glutamate(1-) + Oxaloacetate  (cytosol)
   Genes: 1121129.3.peg.1369 or 1121129.3.peg.2155